1018 (emmaatlls/git_repository_emma): Pyrimidine metabolism
Organism: an organism or community that the file does not name
3 reactions and 3 genes.
The model file names no subsystems; reactions are grouped by the subsystem or pathway that their identifiers have in BiGG, VMH, KEGG or MetaCyc, so a group may be only a fragment of its pathway.

- DCMP + H2O + H+ => DUMP + Ammonium in the cytosol. DCMP deaminase (EC 3.5.4.12), encoded by ALHEKM_06526.
- CTP + H2O + H+ => Ammonium + UTP in the cytosol. DCTP deaminase (EC 3.5.4.13), encoded by ALHEKM_02280.
- 5,6-dihydrouracil + H2O => N-Carbamoyl-beta-alanine + H+ in the cytosol. Dihydropyrimidinase (EC 3.5.2.2), encoded by ALHEKM_04281.